mycolyl-arabinogalactan-peptidoglycan complex biosynthesis in an organism or community that the file does not name
Subsystem of AC (cumbof/muODE), a genome-scale metabolic model of an organism or community that the file does not name. It holds 4 reactions and 2 genes.

reaction | equation | compartment | EC | gene rule | PMID
rxn00214_c0: UDPglucose 4-epimerase | UDP-glucose <=> UDP-galactose | cytosol | 5.1.3.2 | CP102254_1_890 | -
rxn00358_c0: UDP-D-galactopyranose furanomutase | UDP-galactose <=> UDP-D-galacto-1,4-furanose | cytosol | 5.4.99.9 | CP102254_1_2172 | -
rxn00295_c0: UDP-N-acetyl-D-glucosamine 4-epimerase | UDP-N-acetylglucosamine <=> UDP-N-acetyl-D-galactosamine | cytosol | 5.1.3.2 | CP102254_1_890 | -
rxn02138_c0: dTDPglucose 4-epimerase | dTDPglucose <=> dTDP-galactose | cytosol | 5.1.3.2 | CP102254_1_890 | -

Genes: CP102254_1_890, CP102254_1_2172